ROS detoxification in Mycobacterium avium subsp. avium ATCC 25291
Subsystem of AGORA 1.03 Mycobacterium avium subsp. avium ATCC 25291, a genome-scale metabolic model of Mycobacterium avium subsp. avium ATCC 25291. It holds 3 reactions and 12 genes.

1. Superoxide Dismutase (SPODM), EC 1.15.1.1
   2 H+ + 2 superoxide => Hydrogen peroxide + O2  (cytosol)
   Genes: g.2261.peg.3267 or g.2261.peg.108 or g.2261.peg.3294

2. hydrogen peroxide reductase (thioredoxin) (THIORDXi), EC 1.11.1.15, 1.11.1.16
   Hydrogen peroxide + Reduced thioredoxin => 2 H2O + Oxidized thioredoxin  (cytosol)
   Genes: g.2261.peg.4529 or g.2261.peg.1083 or g.2261.peg.3314

3. Hydrogen-Peroxide:Hydrogen-Peroxide Oxidoreductase Ec:1.11.1.6 (r0010)
   2 Hydrogen peroxide => 2 H2O + O2  (cytosol)
   Genes: (g.2261.peg.3820 or g.2261.peg.2812 or g.2261.peg.3538 or g.2261.peg.1490 or g.2261.peg.1197 or g.2261.peg.2772) or (g.2261.peg.3820 or g.2261.peg.3538 or g.2261.peg.2812 or g.2261.peg.1490 or g.2261.peg.1197 or g.2261.peg.2772)